A KEGG organism pathway
Organism: Moschus berezovskii (Chinese forest musk deer) (Eukaryotes > Animals > Mammals > Artiodactyla)
Genes are placed on KEGG's reference pathway by orthology. The organism may not use every step.

[Reaction sequence 1]
1) beta-D-Glucose 6-phosphate => D-Glucono-1,5-lactone 6-phosphate. beta-D-Glucose 6-phosphate + NADP+ <=> D-Glucono-1,5-lactone 6-phosphate + NADPH + H+ (R02736, EC 1.1.1.363, 1.1.1.49). Catalysed by glucose-6-phosphate 1-dehydrogenase: G6PD (129564145); hexose-6-phosphate dehydrogenase: H6PD (129551501). Alternatively: beta-D-Glucose 6-phosphate + NAD+ <=> D-Glucono-1,5-lactone 6-phosphate + NADH + H+ (R10907, EC 1.1.1.363). Catalysed by glucose-6-phosphate 1-dehydrogenase: G6PD.
2) D-Glucono-1,5-lactone 6-phosphate => 6-Phospho-D-gluconate. D-Glucono-1,5-lactone 6-phosphate + H2O <=> 6-Phospho-D-gluconate (R02035, EC 3.1.1.31). Catalysed by hexose-6-phosphate dehydrogenase: H6PD.
3) 6-Phospho-D-gluconate => D-Ribulose 5-phosphate. 6-Phospho-D-gluconate + NADP+ <=> D-Ribulose 5-phosphate + CO2 + NADPH + H+ (R01528, EC 1.1.1.44). Catalysed by 6-phosphogluconate dehydrogenase: PGD (129551520). Alternatively: 6-Phospho-D-gluconate + NAD+ <=> D-Ribulose 5-phosphate + CO2 + NADH + H+ (R10221, EC 1.1.1.343). Catalysed by 6-phosphogluconate dehydrogenase: PGD.
4) D-Ribulose 5-phosphate <=> D-Xylulose 5-phosphate (R01529, EC 5.1.3.1). Catalysed by ribulose-phosphate 3-epimerase: RPE (129538075).
5) From the product of step 3: D-Ribulose 5-phosphate <=> D-Ribose 5-phosphate. D-Ribose 5-phosphate <=> D-Ribulose 5-phosphate (R01056, EC 5.3.1.6). Catalysed by ribose 5-phosphate isomerase A: RPIA (129540039).
6) D-Ribose 5-phosphate + D-Xylulose 5-phosphate <=> Sedoheptulose 7-phosphate + D-Glyceraldehyde 3-phosphate. Sedoheptulose 7-phosphate + D-Glyceraldehyde 3-phosphate <=> D-Ribose 5-phosphate + D-Xylulose 5-phosphate (R01641, EC 2.2.1.1). Catalysed by transketolase: TKT (129547930), TKTL2 (129561971), TKTL1 (129564359).
7) Sedoheptulose 7-phosphate + D-Glyceraldehyde 3-phosphate <=> D-Erythrose 4-phosphate + D-Fructose 6-phosphate (R08575, EC 2.2.1.2). Catalysed by transaldolase: TALDO1 (129548606).
8) D-Erythrose 4-phosphate + D-Xylulose 5-phosphate <=> D-Fructose 6-phosphate + D-Glyceraldehyde 3-phosphate. D-Fructose 6-phosphate + D-Glyceraldehyde 3-phosphate <=> D-Erythrose 4-phosphate + D-Xylulose 5-phosphate (R01067, EC 2.2.1.1). Catalysed by transketolase: TKT, TKTL2, TKTL1.
9) D-Fructose 6-phosphate <=> alpha-D-Glucose 6-phosphate. alpha-D-Glucose 6-phosphate <=> D-Fructose 6-phosphate (R13199, EC 5.3.1.9). Catalysed by glucose-6-phosphate isomerase: GPI (129546892).
10) alpha-D-Glucose 6-phosphate <=> beta-D-Glucose 6-phosphate (R02739, EC 5.3.1.9). Catalysed by glucose-6-phosphate isomerase: GPI.

[Reaction sequence 2]
1) alpha-D-Glucose => alpha-D-Glucose 6-phosphate. ATP + alpha-D-Glucose <=> ADP + alpha-D-Glucose 6-phosphate (R01786, EC 2.7.1.1, 2.7.1.2). Catalysed by hexokinase: HK2 (129539870), HK1 (129555765), HKDC1 (129555768), HK3 (129558668); glucokinase: GCK (129552565). Alternatively: alpha-D-Glucose + ADP <=> alpha-D-Glucose 6-phosphate + AMP (R09085, EC 2.7.1.147). Catalysed by ADP-dependent glucokinase: ADPGK (129563540).
2) alpha-D-Glucose 6-phosphate <=> D-Fructose 6-phosphate. Reaction R13199 (GPI), as in step 9 of reaction sequence 1.
3) D-Fructose 6-phosphate => D-Fructose 1,6-bisphosphate. ATP + D-Fructose 6-phosphate <=> ADP + D-Fructose 1,6-bisphosphate (R00756, EC 2.7.1.11). Catalysed by 6-phosphofructokinase 1: PFKM (129537193), PFKL (129548422), PFKP (129559779).
4) D-Fructose 1,6-bisphosphate <=> Glycerone phosphate + D-Glyceraldehyde 3-phosphate (R01068, EC 4.1.2.13). Catalysed by fructose-bisphosphate aldolase, class I: ALDOC (129536842), ALDOA (129545504).
5) Glycerone phosphate <=> D-Glyceraldehyde 3-phosphate. D-Glyceraldehyde 3-phosphate <=> Glycerone phosphate (R01015, EC 5.3.1.1). Catalysed by triosephosphate isomerase (TIM): TPI1 (129536799).
6) D-Glyceraldehyde 3-phosphate <=> 3-Phospho-D-glyceroyl phosphate. D-Glyceraldehyde 3-phosphate + Orthophosphate + NAD+ <=> 3-Phospho-D-glyceroyl phosphate + NADH + H+ (R01061, EC 1.2.1.12). Catalysed by glyceraldehyde 3-phosphate dehydrogenase (phosphorylating): GAPDH (129535686), 129550004.
7) 3-Phospho-D-glyceroyl phosphate <=> 3-Phospho-D-glycerate. ATP + 3-Phospho-D-glycerate <=> ADP + 3-Phospho-D-glyceroyl phosphate (R01512, EC 2.7.2.3). Catalysed by phosphoglycerate kinase: 129541578, PGK2 (129543853), PGK1 (129564318).
8) 3-Phospho-D-glycerate <=> 2-Phospho-D-glycerate. 2-Phospho-D-glycerate <=> 3-Phospho-D-glycerate (R01518, EC 5.4.2.11). Catalysed by 2,3-bisphosphoglycerate-dependent phosphoglycerate mutase: PGAM2 (129548212), PGAM1 (129555491).
9) 2-Phospho-D-glycerate <=> Phosphoenolpyruvate. 2-Phospho-D-glycerate <=> Phosphoenolpyruvate + H2O (R00658, EC 4.2.1.11). Catalysed by enolase 1/2/3: ENO2 (129536197), ENO3 (129542348), ENO1 (129551494); enolase 4: ENO4 (129555322).
10) Phosphoenolpyruvate => Pyruvate. ATP + Pyruvate <=> ADP + Phosphoenolpyruvate (R00200, EC 2.7.1.40). Catalysed by pyruvate kinase: PKM (129563096); pyruvate kinase isozymes R/L: PKLR (129541555).

[Reaction sequence 3]
1) Acetyl-CoA + Oxaloacetate <=> Citrate. Citrate + CoA <=> Acetyl-CoA + H2O + Oxaloacetate (R00351, EC 2.3.3.1). Catalysed by citrate synthase: CS (129537128).
2) Citrate => Isocitrate. Citrate <=> cis-Aconitate + H2O (R01325, EC 4.2.1.3). Catalysed by aconitate hydratase: ACO2 (129536972), ACO1 (129557516). Then: Isocitrate <=> cis-Aconitate + H2O (R01900, EC 4.2.1.3). Catalysed by aconitate hydratase: ACO2, ACO1. Alternatively: Citrate <=> Isocitrate (R01324, EC 4.2.1.3). Catalysed by aconitate hydratase: ACO2, ACO1.
3) Isocitrate => 2-Oxoglutarate. Isocitrate + NADP+ <=> Oxalosuccinate + NADPH + H+ (R01899, EC 1.1.1.42). Catalysed by isocitrate dehydrogenase: IDH1 (129538100), IDH2 (129550292). Then: Oxalosuccinate <=> 2-Oxoglutarate + CO2 (R00268, EC 1.1.1.42). Catalysed by isocitrate dehydrogenase: IDH1, IDH2. Alternatively: Isocitrate + NADP+ <=> 2-Oxoglutarate + CO2 + NADPH + H+ (R00267, EC 1.1.1.42). Catalysed by isocitrate dehydrogenase: IDH1, IDH2. Alternatively: Isocitrate + NAD+ <=> 2-Oxoglutarate + CO2 + NADH + H+ (R00709, EC 1.1.1.41). Catalysed by isocitrate dehydrogenase (NAD+): IDH3A (129550402), IDH3B (129560638), IDH3G (129564519).
4) 2-Oxoglutarate + Enzyme N6-(lipoyl)lysine => [Dihydrolipoyllysine-residue succinyltransferase] S-succinyldihydrolipoyllysine. 2-Oxoglutarate + Thiamin diphosphate <=> 3-Carboxy-1-hydroxypropyl-ThPP + CO2 (R00621, EC 1.2.4.2). Catalysed by 2-oxoglutarate dehydrogenase E1 component: OGDH (129552559), OGDHL (129555998). Then: 3-Carboxy-1-hydroxypropyl-ThPP + Enzyme N6-(lipoyl)lysine <=> [Dihydrolipoyllysine-residue succinyltransferase] S-succinyldihydrolipoyllysine + Thiamin diphosphate (R03316, EC 1.2.4.2). Catalysed by 2-oxoglutarate dehydrogenase E1 component: OGDH, OGDHL. Alternatively: 2-Oxoglutarate + Enzyme N6-(lipoyl)lysine <=> [Dihydrolipoyllysine-residue succinyltransferase] S-succinyldihydrolipoyllysine + CO2 (R01700, EC 1.2.4.2). Catalysed by 2-oxoglutarate dehydrogenase E1 component: OGDH, OGDHL.
5) [Dihydrolipoyllysine-residue succinyltransferase] S-succinyldihydrolipoyllysine => Succinyl-CoA + Enzyme N6-(dihydrolipoyl)lysine. Succinyl-CoA + Enzyme N6-(dihydrolipoyl)lysine <=> CoA + [Dihydrolipoyllysine-residue succinyltransferase] S-succinyldihydrolipoyllysine (R02570, EC 2.3.1.61). Catalysed by 2-oxoglutarate dehydrogenase E2 component (dihydrolipoamide succinyltransferase): DLST (129562553).
6) Enzyme N6-(dihydrolipoyl)lysine => Enzyme N6-(lipoyl)lysine. Enzyme N6-(dihydrolipoyl)lysine + NAD+ <=> Enzyme N6-(lipoyl)lysine + NADH + H+ (R07618, EC 1.8.1.4). Catalysed by dihydrolipoyl dehydrogenase: DLD (129552405).
7) Succinyl-CoA <=> Succinate. GTP + Succinate + CoA <=> GDP + Orthophosphate + Succinyl-CoA (R00432, EC 6.2.1.4). Catalysed by succinyl-CoA synthetase alpha subunit: SUCLG1 (129539403); succinyl-CoA synthetase beta subunit: SUCLG2 (129548000), SUCLA2 (129556257), 129563989. Alternatively: ITP + Succinate + CoA <=> IDP + Orthophosphate + Succinyl-CoA (R00727, EC 6.2.1.4). Catalysed by succinyl-CoA synthetase alpha subunit: SUCLG1; succinyl-CoA synthetase beta subunit: SUCLG2, SUCLA2, 129563989.
8) Succinate <=> Fumarate. Quinone + Succinate <=> Hydroquinone + Fumarate (R02164, EC 1.3.5.1). Catalysed by succinate dehydrogenase (ubiquinone) flavoprotein subunit: SDHA (129553417); succinate dehydrogenase (ubiquinone) iron-sulfur subunit: SDHB (129537568); succinate dehydrogenase (ubiquinone) cytochrome b560 subunit: SDHC (129540820); succinate dehydrogenase (ubiquinone) membrane anchor subunit: 129551518, SDHD (129554330).
9) Fumarate <=> (S)-Malate. (S)-Malate <=> Fumarate + H2O (R01082, EC 4.2.1.2). Catalysed by fumarate hydratase, class II: FH (129551597).
10) (S)-Malate <=> Oxaloacetate. (S)-Malate + NAD+ <=> Oxaloacetate + NADH + H+ (R00342, EC 1.1.1.37). Catalysed by malate dehydrogenase: MDH1 (129539873); malate dehydrogenase: MDH2 (129545639).

[Reaction sequence 4]
1) Glycine + Lipoylprotein <=> [Protein]-S8-aminomethyldihydrolipoyllysine + CO2 (R03425, EC 1.4.4.2). Catalysed by glycine cleavage system P protein (glycine dehydrogenase): GLDC (129557587).
2) [Protein]-S8-aminomethyldihydrolipoyllysine + Tetrahydrofolate <=> Dihydrolipoylprotein + 5,10-Methylenetetrahydrofolate + Ammonia (R04125, EC 2.1.2.10). Catalysed by glycine cleavage system T protein (aminomethyltransferase): AMT (129547835).
3) Dihydrolipoylprotein => Lipoylprotein. Dihydrolipoylprotein + NAD+ <=> Lipoylprotein + NADH + H+ (R03815, EC 1.8.1.4). Catalysed by dihydrolipoyl dehydrogenase: DLD.
4) From the substrate of step 2: Glycine + Tetrahydrofolate => Ammonia + 5,10-Methylenetetrahydrofolate. Glycine + Tetrahydrofolate + NAD+ <=> 5,10-Methylenetetrahydrofolate + Ammonia + CO2 + NADH + H+ (R01221, EC 1.4.1.27). Catalysed by glycine cleavage system P protein (glycine dehydrogenase): GLDC; dihydrolipoyl dehydrogenase: DLD; glycine cleavage system T protein (aminomethyltransferase): AMT; glycine cleavage system H protein: 129538662, 129539936, GCSH (129547239).

[Reaction sequence 5]
1) 3-Phospho-D-glycerate => 3-Phosphonooxypyruvate. 3-Phospho-D-glycerate + NAD+ <=> 3-Phosphonooxypyruvate + NADH + H+ (R01513, EC 1.1.1.95). Catalysed by D-3-phosphoglycerate dehydrogenase / 2-oxoglutarate reductase: PHGDH (129541130).
2) 3-Phosphonooxypyruvate => O-Phospho-L-serine. O-Phospho-L-serine + 2-Oxoglutarate <=> 3-Phosphonooxypyruvate + L-Glutamate (R04173, EC 2.6.1.52). Catalysed by phosphoserine aminotransferase: PSAT1 (129556769).
3) O-Phospho-L-serine => L-Serine. O-Phospho-L-serine + H2O <=> L-Serine + Orthophosphate (R00582, EC 3.1.3.3). Catalysed by phosphoserine phosphatase: PSPH (129545577).

[Reaction sequence 6]
1) Propanoyl-CoA => (S)-Methylmalonyl-CoA. ATP + Propanoyl-CoA + HCO3- <=> ADP + Orthophosphate + (S)-Methylmalonyl-CoA (R01859, EC 6.4.1.3). Catalysed by propionyl-CoA carboxylase alpha subunit: PCCA (129556477); propionyl-CoA carboxylase beta subunit: PCCB (129547492).
2) (S)-Methylmalonyl-CoA => (R)-Methylmalonyl-CoA. (R)-Methylmalonyl-CoA <=> (S)-Methylmalonyl-CoA (R02765, EC 5.1.99.1). Catalysed by methylmalonyl-CoA/ethylmalonyl-CoA epimerase: MCEE (129550369).
3) (R)-Methylmalonyl-CoA <=> Succinyl-CoA (R00833, EC 5.4.99.2). Catalysed by methylmalonyl-CoA mutase: MMUT (129543412).

[Reaction sequence 7 (genes listed for only part of it)]
1) CO2 + D-Ribulose 1,5-bisphosphate => 3-Phospho-D-glycerate. Reaction R00024. No gene is listed for this step.
2) 3-Phospho-D-glycerate <=> 3-Phospho-D-glyceroyl phosphate. Reaction R01512 (129541578, PGK2, PGK1), as in step 7 of reaction sequence 2.
3) 3-Phospho-D-glyceroyl phosphate <=> D-Glyceraldehyde 3-phosphate. Reaction R01061 (GAPDH, 129550004), as in step 6 of reaction sequence 2.
4) D-Glyceraldehyde 3-phosphate <=> Glycerone phosphate. Reaction R01015 (TPI1), as in step 5 of reaction sequence 2.
5) D-Glyceraldehyde 3-phosphate + Glycerone phosphate <=> D-Fructose 1,6-bisphosphate. Reaction R01068 (ALDOC, ALDOA), as in step 4 of reaction sequence 2.
6) D-Fructose 1,6-bisphosphate => D-Fructose 6-phosphate. D-Fructose 1,6-bisphosphate + H2O <=> D-Fructose 6-phosphate + Orthophosphate (R00762, EC 3.1.3.11). Catalysed by fructose-1,6-bisphosphatase I: FBP2 (129556984), FBP1 (129557381).
7) D-Fructose 6-phosphate + D-Glyceraldehyde 3-phosphate <=> D-Erythrose 4-phosphate + D-Xylulose 5-phosphate. Reaction R01067 (TKT, TKTL2, TKTL1), as in step 8 of reaction sequence 1.
8) D-Erythrose 4-phosphate + Glycerone phosphate => Sedoheptulose 1,7-bisphosphate. Sedoheptulose 1,7-bisphosphate <=> Glycerone phosphate + D-Erythrose 4-phosphate (R01829, EC 4.1.2.13). Catalysed by fructose-bisphosphate aldolase, class I: ALDOC, ALDOA.
9) From the product of step 7: D-Erythrose 4-phosphate + D-Fructose 6-phosphate <=> Sedoheptulose 7-phosphate + D-Glyceraldehyde 3-phosphate. Reaction R08575 (TALDO1), as in step 7 of reaction sequence 1.
10) From the product of step 8: Sedoheptulose 1,7-bisphosphate => Sedoheptulose 7-phosphate. Reaction R01845. No gene is listed for this step.
11) Sedoheptulose 7-phosphate + D-Glyceraldehyde 3-phosphate <=> D-Ribose 5-phosphate + D-Xylulose 5-phosphate. Reaction R01641 (TKT, TKTL2, TKTL1), as in step 6 of reaction sequence 1.
12) D-Ribose 5-phosphate <=> D-Ribulose 5-phosphate. Reaction R01056 (RPIA), as in step 5 of reaction sequence 1.
13) From the product of step 11: D-Xylulose 5-phosphate <=> D-Ribulose 5-phosphate. Reaction R01529 (RPE), as in step 4 of reaction sequence 1.
14) D-Ribulose 5-phosphate => D-Ribulose 1,5-bisphosphate. Reaction R01523. No gene is listed for this step.

[Reaction sequence 8 (genes listed for only part of it)]
1) D-Ribulose 1,5-bisphosphate => 2-Phosphoglycolate + 3-Phospho-D-glycerate. Reaction R03140. No gene is listed for this step.
2) 2-Phosphoglycolate => Glycolate. 2-Phosphoglycolate + H2O <=> Glycolate + Orthophosphate (R01334, EC 3.1.3.18). Catalysed by phosphoglycolate phosphatase: PGP (129545269), 129564564.
3) Glycolate + Oxygen <=> Glyoxylate + Hydrogen peroxide (R00475, EC 1.1.3.15). Catalysed by (S)-2-hydroxy-acid oxidase: HAO2 (129541657), HAO1 (129555500).
4) Hydrogen peroxide => Oxygen. 2 Hydrogen peroxide <=> Oxygen + 2 H2O (R00009, EC 1.11.1.6). Catalysed by catalase: CAT (129554746).
5) From the product of step 3: Glyoxylate + L-Glutamate => 2-Oxoglutarate + Glycine. Glycine + 2-Oxoglutarate <=> Glyoxylate + L-Glutamate (R00372, EC 2.6.1.44). Catalysed by alanine-glyoxylate transaminase / (R)-3-amino-2-methylpropionate-pyruvate transaminase: AGXT2 (129553099); alanine-glyoxylate transaminase / serine-glyoxylate transaminase / serine-pyruvate transaminase: AGXT (129541342).
Alternative to step 5: Glyoxylate => Glycine. L-Alanine + Glyoxylate <=> Pyruvate + Glycine (R00369, EC 2.6.1.44). Catalysed by alanine-glyoxylate transaminase / (R)-3-amino-2-methylpropionate-pyruvate transaminase: AGXT2; alanine-glyoxylate transaminase / serine-glyoxylate transaminase / serine-pyruvate transaminase: AGXT.
6) Glycine => L-Serine. 5,10-Methylenetetrahydrofolate + Glycine + H2O <=> Tetrahydrofolate + L-Serine (R00945, EC 2.1.2.1). Catalysed by glycine hydroxymethyltransferase: SHMT2 (129536718), SHMT1 (129544214), 129553796.
7) L-Serine + Glyoxylate <=> Hydroxypyruvate + Glycine (R00588, EC 2.6.1.45). Catalysed by alanine-glyoxylate transaminase / serine-glyoxylate transaminase / serine-pyruvate transaminase: AGXT.
8) Hydroxypyruvate => D-Glycerate. Reaction R01388 or R01392. No gene is listed for this step.
9) D-Glycerate => 3-Phospho-D-glycerate. Reaction R01514. No gene is listed for this step.
10) From the product of step 7: Glycine => Ammonia. Reaction R01221 (GLDC, DLD, AMT, 129538662, 129539936, GCSH), as in step 4 of reaction sequence 4.

[Reaction sequence 9 (genes listed for only part of it)]
1) Propanoyl-CoA => Propenoyl-CoA. Electron-transferring flavoprotein + Propanoyl-CoA <=> Reduced electron-transferring flavoprotein + Propenoyl-CoA (R04432, EC 1.3.8.1). Catalysed by butyryl-CoA dehydrogenase: ACADS (129542639). Alternatively: Propanoyl-CoA + Oxygen <=> Propenoyl-CoA + Hydrogen peroxide (R12356, EC 1.3.3.6). Catalysed by acyl-CoA oxidase: ACOX1 (129544702), ACOX3 (129561597).
2) Propenoyl-CoA => 3-Hydroxypropionyl-CoA. 3-Hydroxypropionyl-CoA <=> Propenoyl-CoA + H2O (R03045, EC 4.2.1.17). Catalysed by enoyl-CoA hydratase: ECHS1 (129555224).
3) 3-Hydroxypropionyl-CoA => 3-Hydroxypropanoate. 3-Hydroxypropanoate + CoA <=> 3-Hydroxypropionyl-CoA + H2O (R03158, EC 3.1.2.4). Catalysed by 3-hydroxyisobutyryl-CoA hydrolase: HIBCH (129538455).
4) 3-Hydroxypropanoate => 3-Oxopropanoate. Reaction R01608. No gene is listed for this step.
5) 3-Oxopropanoate => Acetyl-CoA. 3-Oxopropanoate + CoA + NAD+ <=> Acetyl-CoA + CO2 + NADH + H+ (R00705, EC 1.2.1.18, 1.2.1.27). Catalysed by malonate-semialdehyde dehydrogenase (acetylating) / methylmalonate-semialdehyde dehydrogenase: ALDH6A1 (129562856). Alternatively: 3-Oxopropanoate + CoA + NADP+ <=> Acetyl-CoA + CO2 + NADPH + H+ (R00706, EC 1.2.1.18). Catalysed by malonate-semialdehyde dehydrogenase (acetylating) / methylmalonate-semialdehyde dehydrogenase: ALDH6A1.

[Reaction sequence 10 (genes listed for only part of it)]
1) Phosphoenolpyruvate => Oxaloacetate. Reaction R00345. No gene is listed for this step.
2) Oxaloacetate <=> L-Aspartate. L-Aspartate + 2-Oxoglutarate <=> Oxaloacetate + L-Glutamate (R00355, EC 2.6.1.1). Catalysed by aspartate aminotransferase, cytoplasmic: GOT1L1 (129549232), GOT1 (129555462); aspartate aminotransferase, mitochondrial: GOT2 (129547051).
3) L-Aspartate <=> Oxaloacetate. Reaction R00355 (GOT1L1, GOT1, GOT2), as in step 2 of reaction sequence 10.
4) Oxaloacetate <=> (S)-Malate. Reaction R00342 (MDH1, MDH2), as in step 10 of reaction sequence 3.
5) (S)-Malate <=> Pyruvate. (S)-Malate + NAD+ <=> Pyruvate + CO2 + NADH + H+ (R00214, EC 1.1.1.38). Catalysed by malate dehydrogenase (oxaloacetate-decarboxylating): ME2 (129549852).
6) Pyruvate <=> L-Alanine. L-Alanine + 2-Oxoglutarate <=> Pyruvate + L-Glutamate (R00258, EC 2.6.1.2). Catalysed by alanine transaminase: GPT2 (129547134), GPT (129560202).
7) L-Alanine <=> Pyruvate. Reaction R00258 (GPT2, GPT), as in step 6 of reaction sequence 10.
8) Pyruvate => Phosphoenolpyruvate. Reaction R00206. No gene is listed for this step.

[Further reactions]
Crotonoyl-CoA <=> (S)-3-Hydroxybutanoyl-CoA. (S)-3-Hydroxybutanoyl-CoA <=> Crotonoyl-CoA + H2O (R03026, EC 4.2.1.17). Catalysed by enoyl-CoA hydratase: ECHS1.
Acetoacetyl-CoA <=> Acetyl-CoA. 2 Acetyl-CoA <=> CoA + Acetoacetyl-CoA (R00238, EC 2.3.1.9). Catalysed by acetyl-CoA C-acetyltransferase: ACAT1 (129554295), ACAT2 (129561197).
(2S)-Ethylmalonyl-CoA <=> (2R)-Ethylmalonyl-CoA (R09979, EC 5.1.99.1). Catalysed by methylmalonyl-CoA/ethylmalonyl-CoA epimerase: MCEE.
Pyruvate => Oxaloacetate. ATP + Pyruvate + HCO3- <=> ADP + Orthophosphate + Oxaloacetate (R00344, EC 6.4.1.1). Catalysed by pyruvate carboxylase: PC (129548711).
D-Glycerate => 2-Phospho-D-glycerate. D-Glycerate + ATP <=> 2-Phospho-D-glycerate + ADP (R08572, EC 2.7.1.165). Catalysed by glycerate 2-kinase: GLYCTK (129547905).
Acetate => Acetyl-CoA. ATP + Acetate + CoA <=> AMP + Diphosphate + Acetyl-CoA (R00235, EC 6.2.1.1). Catalysed by acetyl-CoA synthetase: ACSS1 (129559357), ACSS2 (129562734).
Glycerone => Glycerone phosphate. ATP + Glycerone <=> ADP + Glycerone phosphate (R01011, EC 2.7.1.29). Catalysed by triose/dihydroxyacetone kinase / FAD-AMP lyase (cyclizing): TKFC (129548895).
(S)-Malate <=> Pyruvate + CO2. (S)-Malate + NADP+ <=> Pyruvate + CO2 + NADPH + H+ (R00216, EC 1.1.1.40). Catalysed by malate dehydrogenase (oxaloacetate-decarboxylating)(NADP+): ME3 (129549071), ME1 (129561286).
D-Ribose 5-phosphate <=> 5-Phospho-alpha-D-ribose 1-diphosphate. ATP + D-Ribose 5-phosphate <=> AMP + 5-Phospho-alpha-D-ribose 1-diphosphate (R01049, EC 2.7.6.1). Catalysed by ribose-phosphate pyrophosphokinase: PRPS2 (129534798), PRPS1L1 (129552045), PRPS1 (129564439).
2-Oxoglutarate <=> L-Glutamate. L-Glutamate + NADP+ + H2O <=> 2-Oxoglutarate + Ammonia + NADPH + H+ (R00248, EC 1.4.1.3). Catalysed by glutamate dehydrogenase (NAD(P)+): GLUD1 (129555641).
Pyruvate => Acetyl-CoA. Pyruvate + CoA + NAD+ <=> Acetyl-CoA + CO2 + NADH + H+ (R00209, EC 1.2.1.104). Catalysed by pyruvate dehydrogenase E1 component subunit alpha: PDHA2 (129562118), PDHA1 (129564493); pyruvate dehydrogenase E1 component subunit beta: PDHB (129547967); dihydrolipoyl dehydrogenase: DLD; pyruvate dehydrogenase E2 component (dihydrolipoyllysine-residue acetyltransferase): DLAT (129554326).
Butanoyl-CoA => Crotonoyl-CoA. Butanoyl-CoA + FAD <=> FADH2 + Crotonoyl-CoA (R01175, EC 1.3.3.6, 1.3.8.1). Catalysed by acyl-CoA oxidase: ACOX1, ACOX3; butyryl-CoA dehydrogenase: ACADS.
2-Oxoglutarate => Succinyl-CoA. 2-Oxoglutarate + CoA + NAD+ <=> Succinyl-CoA + CO2 + NADH + H+ (R08549, EC 1.2.1.105). Catalysed by 2-oxoglutarate dehydrogenase E1 component: OGDH, OGDHL; dihydrolipoyl dehydrogenase: DLD; 2-oxoglutarate dehydrogenase E2 component (dihydrolipoamide succinyltransferase): DLST.
alpha-D-Glucose 6-phosphate <=> beta-D-Fructose 6-phosphate (R02740, EC 5.3.1.9). Catalysed by glucose-6-phosphate isomerase: GPI.
L-Serine => Ammonia + Pyruvate. L-Serine <=> Pyruvate + Ammonia (R00220, EC 4.3.1.17, 4.3.1.19). Catalysed by L-serine/L-threonine ammonia-lyase: SDS (129542441), SDSL (129542561).
Ammonia => Carbamoyl phosphate. 2 ATP + Ammonia + CO2 + H2O <=> 2 ADP + Orthophosphate + Carbamoyl phosphate (R00149, EC 6.3.4.16). Catalysed by carbamoyl-phosphate synthase (ammonia): CPS1 (129538560).
D-Gluconic acid => 6-Phospho-D-gluconate. ATP + D-Gluconic acid <=> ADP + 6-Phospho-D-gluconate (R01737, EC 2.7.1.12). Catalysed by gluconokinase: IDNK (129556968).
Formaldehyde => Formate. S-Formylglutathione + H2O <=> Formate + Glutathione (R00527, EC 3.1.2.12). Catalysed by S-formylglutathione hydrolase: ESD (129556251).
Formaldehyde => Formate. S-(Hydroxymethyl)glutathione + NAD+ <=> S-Formylglutathione + NADH + H+ (R06983, EC 1.1.1.284). Catalysed by S-(hydroxymethyl)glutathione dehydrogenase / alcohol dehydrogenase: ADH5 (129561460).
D-Glucono-1,5-lactone => D-Gluconic acid. D-Glucono-1,5-lactone + H2O <=> D-Gluconic acid (R01519, EC 3.1.1.17). Catalysed by gluconolactonase: RGN (129535229).

The pathway described above: Carbon metabolism - Moschus berezovskii (Chinese forest musk deer)
KEGG pathway mbez01200
Class: Pathway map

Carbon metabolism is the most basic aspect of life. This map presents an overall view of central carbon metabolism, where the number of carbons is shown for each compound denoted by a circle, excluding a cofactor (CoA, CoM, THF, or THMPT) that is replaced by an asterisk. The map contains carbon utilization pathways of glycolysis (map00010), pentose phosphate pathway (map00030), and citrate cycle (map00020), and six known carbon fixation pathways (map00710 and map00720) as well as some pathways of methane metabolism (map00680). The six carbon fixation pathways are: (1) reductive pentose phosphate cycle (Calvin cycle) in plants and cyanobacteria that perform oxygenic photosynthesis, (2) reductive citrate cycle in photosynthetic green sulfur bacteria and some chemolithoautotrophs, (3) 3-hydroxypropionate bi-cycle in photosynthetic green nonsulfur bacteria, two variants of 4-hydroxybutyrate pathways in Crenarchaeota called (4) hydroxypropionate-hydroxybutyrate cycle and (5) dicarboxylate-hydroxybutyrate cycle, and (6) reductive acetyl-CoA pathway in methanogenic bacteria.

[Modules complete in this genome]
Serine biosynthesis, glycerate-3P => serine (M00020)
Citrate cycle, first carbon oxidation, oxaloacetate => 2-oxoglutarate (M00010)
Citrate cycle, second carbon oxidation, 2-oxoglutarate => oxaloacetate (M00011)
Glycolysis, core module involving three-carbon compounds (M00002)
Pentose phosphate pathway (Pentose phosphate cycle) (M00004)
PRPP biosynthesis, ribose-5P => PRPP (M00005)
Pentose phosphate pathway, oxidative phase, glucose-6P => ribulose-5P (M00006)
Glycolysis (Embden-Meyerhof pathway), glucose => pyruvate (M00001)
Pentose phosphate pathway, non-oxidative phase, fructose-6P => ribose-5P (M00007)
Citrate cycle (TCA cycle, Krebs cycle) (M00009)
Propanoyl-CoA metabolism, propanoyl-CoA => succinyl-CoA (M00741)
Glycine cleavage system (M00621)
Pyruvate oxidation, pyruvate => acetyl-CoA (M00307)
